Pathway: 2-Oxocarboxylic acid metabolism - Pelodiscus sinensis (Chinese soft-shelled turtle)
KEGG pathway pss01210
Organism: Pelodiscus sinensis (Chinese soft-shelled turtle) (Eukaryotes > Animals > Reptiles > Testudines)
Genes are placed on KEGG's reference pathway by orthology. The organism may not use every step.
Class: Pathway map

## Citrate cycle, first carbon oxidation, oxaloacetate => 2-oxoglutarate (module M00010, complete in this genome)
1) Oxaloacetate + Acetyl-CoA => Citrate. Citrate + CoA <=> Acetyl-CoA + H2O + Oxaloacetate (R00351, EC 2.3.3.1). Catalysed by citrate synthase: CS (102456897).
2) Citrate => Isocitrate. Citrate <=> cis-Aconitate + H2O (R01325, EC 4.2.1.3). Catalysed by aconitate hydratase: ACO1 (102452314), ACO2 (102454888). Then: Isocitrate <=> cis-Aconitate + H2O (R01900, EC 4.2.1.3). Catalysed by aconitate hydratase: ACO1, ACO2. Alternatively: Citrate <=> Isocitrate (R01324, EC 4.2.1.3). Catalysed by aconitate hydratase: ACO1, ACO2.
3) Isocitrate => 2-Oxoglutarate. Isocitrate + NADP+ <=> Oxalosuccinate + NADPH + H+ (R01899, EC 1.1.1.42). Catalysed by isocitrate dehydrogenase: IDH1 (102459530), IDH2 (142825880). Then: Oxalosuccinate <=> 2-Oxoglutarate + CO2 (R00268, EC 1.1.1.42). Catalysed by isocitrate dehydrogenase: IDH1, IDH2. Alternatively: Isocitrate + NADP+ <=> 2-Oxoglutarate + CO2 + NADPH + H+ (R00267, EC 1.1.1.42). Catalysed by isocitrate dehydrogenase: IDH1, IDH2. Alternatively: Isocitrate + NAD+ <=> 2-Oxoglutarate + CO2 + NADH + H+ (R00709, EC 1.1.1.41). Catalysed by isocitrate dehydrogenase (NAD+): IDH3B (102447300), IDH3A (102452545).

## Further reactions
* 3-Methyl-2-oxobutanoic acid <=> L-Valine. L-Valine + 2-Oxoglutarate <=> 3-Methyl-2-oxobutanoic acid + L-Glutamate (R01214, EC 2.6.1.42). Catalysed by branched-chain amino acid aminotransferase: BCAT1 (102456710).
* (S)-3-Methyl-2-oxopentanoic acid <=> L-Isoleucine. L-Isoleucine + 2-Oxoglutarate <=> (S)-3-Methyl-2-oxopentanoic acid + L-Glutamate (R02199, EC 2.6.1.42). Catalysed by branched-chain amino acid aminotransferase: BCAT1.
* L-Glutamate => N-Acetyl-L-glutamate. Acetyl-CoA + L-Glutamate <=> CoA + N-Acetyl-L-glutamate (R00259, EC 2.3.1.1). Catalysed by N-acetylglutamate synthase: NAGS (102446110).
* N-Acetylornithine => L-Ornithine. N-Acetylornithine + H2O <=> Acetate + L-Ornithine (R00669, EC 3.5.1.14). Catalysed by aminoacylase: ACY1 (102455304).
* 2-Oxoglutarate <=> L-Glutamate. L-Alanine + 2-Oxoglutarate <=> Pyruvate + L-Glutamate (R00258, EC 2.6.1.2). Catalysed by alanine transaminase: GPT2 (102458275).
* Links 2-Oxoglutarate + L-Phenylalanine and L-Glutamate + Phenylpyruvate. L-Phenylalanine + 2-Oxoglutarate <=> Phenylpyruvate + L-Glutamate (R00694, EC 2.6.1.1). Catalysed by aspartate aminotransferase, cytoplasmic: GOT1 (102459319), GOT1L1 (102462952); aspartate aminotransferase, mitochondrial: GOT2 (102447367).
* Links 2-Oxoglutarate + L-Tyrosine and L-Glutamate + 3-(4-Hydroxyphenyl)pyruvate. L-Tyrosine + 2-Oxoglutarate <=> 3-(4-Hydroxyphenyl)pyruvate + L-Glutamate (R00734, EC 2.6.1.1). Catalysed by aspartate aminotransferase, cytoplasmic: GOT1, GOT1L1; aspartate aminotransferase, mitochondrial: GOT2.
* 2-Oxoglutarate => Succinyl-CoA. 2-Oxoglutarate + CoA + NAD+ <=> Succinyl-CoA + CO2 + NADH + H+ (R08549, EC 1.2.1.105). Catalysed by 2-oxoglutarate dehydrogenase E1 component: OGDH (102446347), OGDHL (102450047); dihydrolipoyl dehydrogenase: DLD (102462504); 2-oxoglutarate dehydrogenase E2 component (dihydrolipoamide succinyltransferase): DLST (102462582).
* 2-Oxoadipate => Glutaryl-CoA. 2-Oxoadipate + CoA + NAD+ <=> Glutaryl-CoA + CO2 + NADH + H+ (R01933, EC 1.2.1.-). Catalysed by dihydrolipoyl dehydrogenase: DLD; 2-oxoglutarate dehydrogenase E2 component (dihydrolipoamide succinyltransferase): DLST; 2-oxoadipate dehydrogenase E1 component: DHTKD1 (102453971).
* 2-Oxoadipate <=> L-2-Aminoadipate. L-2-Aminoadipate + 2-Oxoglutarate <=> 2-Oxoadipate + L-Glutamate (R01939, EC 2.6.1.39). Catalysed by kynurenine/2-aminoadipate aminotransferase: 102443615, AADAT (102463594).
* Pyruvate => Acetyl-CoA. Pyruvate + CoA + NAD+ <=> Acetyl-CoA + CO2 + NADH + H+ (R00209, EC 1.2.1.104). Catalysed by pyruvate dehydrogenase E1 component subunit alpha: PDHA1 (102462717); pyruvate dehydrogenase E1 component subunit beta: PDHB (102448901); dihydrolipoyl dehydrogenase: DLD; pyruvate dehydrogenase E2 component (dihydrolipoyllysine-residue acetyltransferase): DLAT (102461754).
* 3-Methyl-2-oxobutanoic acid => 2-Methylpropanoyl-CoA. 3-Methyl-2-oxobutanoic acid + CoA + NAD+ <=> 2-Methylpropanoyl-CoA + CO2 + NADH + H+ (R01210, EC 1.2.1.25). Catalysed by 2-oxoisovalerate dehydrogenase E1 component subunit alpha: BCKDHA (142825745); 2-oxoisovalerate dehydrogenase E1 component subunit beta: BCKDHB (102445517); dihydrolipoyl dehydrogenase: DLD; 2-oxoisovalerate dehydrogenase E2 component (dihydrolipoyl transacylase): DBT (102443487).
* 2-Oxobutanoate <=> (S)-2-Aminobutanoate. (S)-2-Aminobutanoate + 2-Oxoglutarate <=> 2-Oxobutanoate + L-Glutamate (R10991, EC 2.6.1.42). Catalysed by branched-chain amino acid aminotransferase: BCAT1.
* 2-Oxobutanoate <=> (S)-2-Aminobutanoate. L-Alanine + 2-Oxobutanoate <=> Pyruvate + (S)-2-Aminobutanoate (R10992, EC 2.6.1.44). Catalysed by alanine-glyoxylate transaminase / (R)-3-amino-2-methylpropionate-pyruvate transaminase: AGXT2 (102449032).
* (S)-3-Methyl-2-oxopentanoic acid => (S)-2-Methylbutanoyl-CoA. (S)-3-Methyl-2-oxopentanoic acid + CoA + NAD+ <=> (S)-2-Methylbutanoyl-CoA + CO2 + NADH + H+ (R03171, EC 1.2.1.25). Catalysed by 2-oxoisovalerate dehydrogenase E1 component subunit alpha: BCKDHA; 2-oxoisovalerate dehydrogenase E1 component subunit beta: BCKDHB; dihydrolipoyl dehydrogenase: DLD; 2-oxoisovalerate dehydrogenase E2 component (dihydrolipoyl transacylase): DBT.
* Oxaloacetate <=> L-Aspartate. L-Aspartate + 2-Oxoglutarate <=> Oxaloacetate + L-Glutamate (R00355, EC 2.6.1.1). Catalysed by aspartate aminotransferase, cytoplasmic: GOT1, GOT1L1; aspartate aminotransferase, mitochondrial: GOT2.
* 4-Methyl-2-oxopentanoate <=> L-Leucine. L-Leucine + 2-Oxoglutarate <=> 4-Methyl-2-oxopentanoate + L-Glutamate (R01090, EC 2.6.1.42). Catalysed by branched-chain amino acid aminotransferase: BCAT1.
* 4-Methyl-2-oxopentanoate => 3-Methylbutanoyl-CoA. 4-Methyl-2-oxopentanoate + CoA + NAD+ <=> 3-Methylbutanoyl-CoA + CO2 + NADH + H+ (R01651, EC 1.2.1.25). Catalysed by 2-oxoisovalerate dehydrogenase E1 component subunit alpha: BCKDHA; 2-oxoisovalerate dehydrogenase E1 component subunit beta: BCKDHB; dihydrolipoyl dehydrogenase: DLD; 2-oxoisovalerate dehydrogenase E2 component (dihydrolipoyl transacylase): DBT.
* L-Alanine <=> Pyruvate. L-Alanine + Glyoxylate <=> Pyruvate + Glycine (R00369, EC 2.6.1.44). Catalysed by alanine-glyoxylate transaminase / (R)-3-amino-2-methylpropionate-pyruvate transaminase: AGXT2; alanine-glyoxylate transaminase / serine-glyoxylate transaminase / serine-pyruvate transaminase: AGXT (106731855).
* Links 2-Oxo-5-methylthiopentanoic acid and Homomethionine. 2-Oxo-5-methylthiopentanoic acid + L-Amino acid <=> Homomethionine + 2-Oxo acid (R08622, EC 2.6.1.-). Catalysed by branched-chain amino acid aminotransferase: BCAT1.
* Links 2-Oxo-6-methylthiohexanoic acid and Dihomomethionine. 2-Oxo-6-methylthiohexanoic acid + L-Amino acid <=> Dihomomethionine + 2-Oxo acid (R08626, EC 2.6.1.-). Catalysed by branched-chain amino acid aminotransferase: BCAT1.

## Modules complete in this genome
* Lysine degradation, lysine => saccharopine => acetoacetyl-CoA (M00032)
* Citrate cycle, first carbon oxidation, oxaloacetate => 2-oxoglutarate (M00010)
* Pyruvate oxidation, pyruvate => acetyl-CoA (M00307)
